One subsystem of azospira_genomic (mishakula-group/community_sampling), a genome-scale metabolic model of an organism or community that the file does not name: 5 reactions and 4 genes.
The model file names no subsystems; reactions are grouped by the subsystem or pathway that their identifiers have in BiGG, VMH, KEGG or MetaCyc, so a group may be only a fragment of its pathway.

1. L-aspartate:oxygen oxidoreductase, EC 1.4.3.16
   O20 [oryzae_c] + L-Aspartate0 [oryzae_c] + 0.01 oryzae_ASPO6_oryzae_c upper bound [fraction_reaction] => H+0 [oryzae_c] + H2O20 [oryzae_c] + Iminoaspartate0 [oryzae_c]
   Genes: oryzae_NC_016616_1_2350960_2352705 or oryzae_NC_016616_1_2611833_2610283
   KEGG R00481; MetaNetX MNXR96094

2. Nicotinate-nucleotide:pyrophosphate phosphoribosyltransferase (carboxylating), EC 2.4.2.19
   H+0 [oryzae_c] + PRPP0 [oryzae_c] + Quinolinate0 [oryzae_c] + 0.01 oryzae_NNDPR_oryzae_c lower bound [fraction_reaction] => PPi0 [oryzae_c] + CO20 [oryzae_c] + Nicotinate ribonucleotide0 [oryzae_c]
   Genes: oryzae_NC_016616_1_3104599_3105453
   KEGG R03348; MetaNetX MNXR101980

3. glycerone phosphate:iminosuccinate alkyltransferase (cyclizing), EC 2.5.1.72
   Iminoaspartate0 [oryzae_c] + Glycerone-phosphate0 [oryzae_c] + 0.01 oryzae_QULNS_oryzae_c lower bound [fraction_reaction] => 2 H2O0 [oryzae_c] + Phosphate0 [oryzae_c] + Quinolinate0 [oryzae_c]
   Genes: oryzae_NC_016616_1_1075643_1074624
   KEGG R04292; MetaNetX MNXR103400

4. L-Aspartic acid:oxygen oxidoreductase (deaminating), EC 1.4.3.16
   H2O0 [oryzae_c] + O20 [oryzae_c] + L-Aspartate0 [oryzae_c] + 0.01 oryzae_ASPO1_oryzae_c upper bound [fraction_reaction] => H2O20 [oryzae_c] + NH30 [oryzae_c] + Oxaloacetate0 [oryzae_c]
   Genes: oryzae_NC_016616_1_2350960_2352705 or oryzae_NC_016616_1_2611833_2610283
   KEGG R00357; MetaNetX MNXR96088

5. L-aspartate : fumarate oxidoreductase (deaminating), EC 1.4.3.16
   L-Aspartate0 [oryzae_c] + Fumarate0 [oryzae_c] + 0.01 oryzae_rxn08168_oryzae_c0_oryzae_c upper bound [fraction_reaction] => H+0 [oryzae_c] + Succinate0 [oryzae_c] + Iminoaspartate0 [oryzae_c]
   Genes: oryzae_NC_016616_1_2350960_2352705 or oryzae_NC_016616_1_2611833_2610283

Subsystem: nicotine biosynthesis